SRR9206185.asm1 (Gibbons-Lab/2021_microbiome_course_data): Energy Production and Conversion
Organism: an organism or community that the file does not name
8 reactions and 7 genes.
The model file names no subsystems; reactions are grouped by the subsystem or pathway that their identifiers have in BiGG, VMH, KEGG or MetaCyc, so a group may be only a fragment of its pathway.

- H+ + Pyruvate + Thiamine diphosphate => CO2 + Hydroxy ethyl Thiamin diphosphate in the cytosol. Acetolactate synthase (EC 2.2.1.6), encoded by k141_33_30. MetaNetX MNXR95272.
- FADH2 + Menaquinone 7 => FAD + Menaquinol 7 in the cytosol. FADH2 dehydrogenase (menaquinone 7 as acceptor), encoded by k141_140_26.
- Isocitrate + NADP+ <=> H+ + NADPH + Oxalosuccinate in the cytosol. Isocitrate:NADP+ oxidoreductase (decarboxylating), encoded by k141_149_129.
- H+ + Oxalosuccinate => 2-Oxoglutarate + CO2 in the cytosol. Oxalosuccinate carboxy-lyase (2-oxoglutarate-forming), encoded by k141_149_129.
- ATP + Sedoheptulose 7-phosphate => ADP + Sedoheptulose 1,7-bisphosphate + H+ in the cytosol. Phosphofructokinase (s7p), encoded by k141_149_121.
- H2O + Menaquinone 7 + Pyruvate => Acetate + CO2 + Menaquinol 7 in the cytosol. Pyruvate:menaquinone oxidoreductase, encoded by k141_94_42.
- Acetate + ATP + CoA => Acetyl-CoA + AMP + Diphosphate in the cytosol. Acetyl-CoA synthetase, encoded by k141_3_30.
- FAD + 2 H+ + Menaquinone 7 + Succinate => FADH2 + Fumarate + Menaquinol 7 in the cytosol. Succinate dehydrogenase dehydrogenase (menaquinone 8 as acceptor), encoded by k141_41_4.

Genes: k141_33_30, k141_3_30, k141_140_26, k141_149_129, k141_149_121, k141_94_42, k141_41_4